# Tyrosine metabolism - Bacillus velezensis AS43.3
KEGG pathway bamp00350
Organism: Bacillus velezensis AS43.3 (Prokaryotes > Bacteria > Bacilli > Bacillus)
Genes are placed on KEGG's reference pathway by orthology. The organism may not use every step.
Class: Metabolism > Amino acid metabolism

Reactions
* L-Tyrosine <=> 3-(4-Hydroxyphenyl)pyruvate. L-Tyrosine + 2-Oxoglutarate <=> 3-(4-Hydroxyphenyl)pyruvate + L-Glutamate (R00734, EC 2.6.1.1, 2.6.1.9). Catalysed by aspartate aminotransferase: B938_10605; histidinol-phosphate aminotransferase: B938_10735; aspartate aminotransferase: B938_04690.
* 4-Hydroxyphenylacetate => 3,4-Dihydroxyphenylacetate. 4-Hydroxyphenylacetate + Oxygen + NADH + H+ <=> 3,4-Dihydroxyphenylacetate + NAD+ + H2O (R02698, EC 1.14.14.9). Catalysed by 4-hydroxyphenylacetate 3-monooxygenase: B938_01060.
* Succinate semialdehyde => Succinate. Succinate semialdehyde + NAD+ + H2O <=> Succinate + NADH + H+ (R00713, EC 1.2.1.16). Catalysed by succinate-semialdehyde dehydrogenase / glutarate-semialdehyde dehydrogenase: B938_01845.
* Succinate semialdehyde => Succinate. Succinate semialdehyde + NADP+ + H2O <=> Succinate + NADPH + H+ (R00714, EC 1.2.1.16, 1.2.1.79). Catalysed by succinate-semialdehyde dehydrogenase / glutarate-semialdehyde dehydrogenase: B938_01845.
* 3-Hydroxyphenylacetate => 3,4-Dihydroxyphenylacetate. 3-Hydroxyphenylacetate + Oxygen + NADH + H+ <=> 3,4-Dihydroxyphenylacetate + NAD+ + H2O (R03299, EC 1.14.14.9). Catalysed by 4-hydroxyphenylacetate 3-monooxygenase: B938_01060.
* 3,4-Dihydroxyphenylethyleneglycol <=> 3,4-Dihydroxymandelaldehyde. 3,4-Dihydroxyphenylethyleneglycol + NAD+ <=> 3,4-Dihydroxymandelaldehyde + NADH + H+ (R04880, EC 1.1.1.1). Catalysed by S-(hydroxymethyl)glutathione dehydrogenase / alcohol dehydrogenase: B938_01540, B938_02700; alcohol dehydrogenase, propanol-preferring: B938_09025.
